One subsystem of Path2Models BMID000000142494, a genome-scale metabolic model of Neisseria meningitidis serogroup B (strain M01-240355): 23 reactions and 25 genes.
The model assigns no subsystems; reactions are grouped by the KEGG pathway of their KEGG reaction, so a group may be only a fragment of its pathway. Arrows are two-way because the pipeline did not curate directions.

- (6S)-5,6,7,8-tetrahydrofolate + N-formylmethionyl-tRNA(fMet) <-> 10-formyltetrahydrofolate(2-) + Met-tRNA(Met) in the intracellular. 10-Formyltetrahydrofolate:L-methionyl-tRNA N-formyltransferase (EC 2.1.2.9), encoded by NMBM01240355_0108.
- H(+) + diphosphate(3-) + AMP + Met-tRNA(Met) <-> ATP + L-methionine zwitterion + tRNA(Met) in the intracellular. L-Methionine:tRNAMet ligase (AMP-forming) (EC 6.1.1.10), encoded by NMBM01240355_0033.
- H(+) + ATP + L-cysteine zwitterion + tRNA(Cys) <-> diphosphate(3-) + AMP + L-cysteinyl-tRNA(Cys) in the intracellular. L-Cysteine:tRNA(Cys) ligase (AMP-forming) (EC 6.1.1.16), encoded by NMBM01240355_2019.
- ATP + L-glutamate + tRNA(Glu) <-> diphosphate(3-) + AMP + L-glutamyl-tRNA(Glu) in the intracellular. L-glutamate:tRNA(Glu) ligase (AMP-forming) (EC 6.1.1.17, 6.1.1.24), encoded by NMBM01240355_0003.
- H2O + ATP + L-glutamine zwitterion + L-glutamyl-tRNA(Glu) <-> 2 H(+) + ADP + L-glutamate + Gln-tRNA(Gln) + phosphate in the intracellular. Glu-tRNA(Gln):L-glutamine amido-ligase(ADP-forming) (EC 6.3.5.7), encoded by NMBM01240355_1289 or NMBM01240355_1290 or NMBM01240355_1292.
- H(+) + diphosphate(3-) + AMP + Gln-tRNA(Gln) <-> ATP + L-glutamine zwitterion + tRNA(Gln) in the intracellular. L-Glutamine:tRNA(Gln) ligase (AMP-forming) (EC 6.1.1.18), encoded by NMBM01240355_1472.
- H2O + ATP + L-glutamine zwitterion + L-aspartyl-tRNA(Asn) <-> 2 H(+) + ADP + L-glutamate + Asn-tRNA(Asn) + phosphate in the intracellular. Asp-tRNA(Asn):L-glutamine amido-ligase (ADP-forming) (EC 6.3.5.6), encoded by NMBM01240355_1289 or NMBM01240355_1290 or NMBM01240355_1292.
- H(+) + diphosphate(3-) + AMP + L-isoleucyl-tRNA(Ile) <-> L-isoleucine zwitterion + ATP + tRNA(Ile) in the intracellular. L-Isoleucine:tRNA(Ile) ligase (AMP-forming) (EC 6.1.1.5), encoded by NMBM01240355_1768.
- H(+) + diphosphate(3-) + AMP + L-histidyl-tRNA(His) <-> L-histidine zwitterion + ATP + tRNA(His) in the intracellular. L-Histidine:tRNA(His) ligase (AMP-forming) (EC 6.1.1.21), encoded by NMBM01240355_0840.
- H(+) + diphosphate(3-) + AMP + L-phenylalanyl-tRNA(Phe) <-> ATP + tRNA(Phe) + L-phenylalanine in the intracellular. L-Phenylalanine:tRNA(Ala) ligase (AMP-forming) (EC 6.1.1.20), encoded by NMBM01240355_0725 or NMBM01240355_0728.
- 2 H(+) + diphosphate(3-) + AMP + Arg-tRNA(Arg) <-> ATP + L-argininium(1+) + tRNA(Arg) in the intracellular. L-Arginine:tRNA(Arg) ligase (AMP-forming) (EC 6.1.1.19), encoded by NMBM01240355_1429.
- H(+) + diphosphate(3-) + AMP + glycyl-tRNA(Gly) <-> glycine + ATP + tRNA(Gly) in the intracellular. glycine:tRNA(Gly) ligase (AMP-forming) (EC 6.1.1.14), encoded by NMBM01240355_1859 or NMBM01240355_1861.
- ATP + L-aspartate(1-) + tRNA(Asp) <-> diphosphate(3-) + AMP + L-aspartyl-tRNA(Asn) in the intracellular. L-Aspartate:tRNA(Asp) ligase (AMP-forming) (EC 6.1.1.12, 6.1.1.23), encoded by NMBM01240355_0474.
- H(+) + diphosphate(3-) + AMP + L-seryl-tRNA(Ser) <-> ATP + L-serine + tRNA(Ser) in the intracellular. L-Serine:tRNA(Ser) ligase (AMP-forming) (EC 6.1.1.11), encoded by NMBM01240355_1611.
- H(+) + ATP + L-serine + tRNA(Sec) <-> diphosphate(3-) + AMP + L-seryl-tRNA(Sec) in the intracellular. L-serine:tRNASec ligase (AMP-forming) (EC 6.1.1.11), encoded by NMBM01240355_1611.
- H(+) + diphosphate(3-) + AMP + L-valyl-tRNA(Val) <-> L-valine zwitterion + ATP + tRNA(Val) in the intracellular. L-Valine:tRNAVal ligase (AMP-forming) (EC 6.1.1.9), encoded by NMBM01240355_0176.
- H(+) + diphosphate(3-) + AMP + Ala-tRNA(Ala) <-> ATP + L-alanine zwitterion + tRNA(Ala) in the intracellular. L-Alanine:tRNA(Ala) ligase (AMP-forming) (EC 6.1.1.7), encoded by NMBM01240355_1527.
- H(+) + ATP + L-lysinium(1+) + MNXM95609 <-> diphosphate(3-) + AMP + L-lysyl-tRNA(Lys) in the intracellular. L-Lysine:tRNALys ligase (AMP-forming) (EC 6.1.1.6), encoded by NMBM01240355_1356.
- H(+) + diphosphate(3-) + AMP + Leu-tRNA(Leu) <-> L-leucine zwitterion + ATP + tRNA(Leu) in the intracellular. L-Leucine:tRNA(Leu) ligase (AMP-forming) (EC 6.1.1.4), encoded by NMBM01240355_1825.
- H(+) + diphosphate(3-) + AMP + L-threonyl-tRNA(Thr) <-> L-threonine zwitterion + ATP + tRNA(Thr) in the intracellular. L-Threonine:tRNA(Thr) ligase (AMP-forming) (EC 6.1.1.3), encoded by NMBM01240355_0720.
- H(+) + diphosphate(3-) + AMP + L-tryptophyl-tRNA(Trp) <-> ATP + tRNA(Trp) + L-tryptophan zwitterion in the intracellular. L-Tryptophan -tRNA(Trp) ligase (AMP-forming) (EC 6.1.1.2), encoded by NMBM01240355_1402.
- H(+) + diphosphate(3-) + AMP + L-tyrosyl-tRNA(Tyr) <-> ATP + L-tyrosine zwitterion + tRNA(Tyr) in the intracellular. L-Tyrosine:tRNA(Tyr) ligase (AMP-forming) (EC 6.1.1.1), encoded by NMBM01240355_1770.
- H(+) + diphosphate(3-) + AMP + L-prolyl-tRNA(Pro) <-> L-proline + ATP + tRNA(Pro) in the intracellular. L-proline:tRNA(Pro) ligase (AMP-forming) (EC 6.1.1.15), encoded by NMBM01240355_1275.

Subsystem: Aminoacyl-tRNA biosynthesis